Pantothenate and CoA biosynthesis in Homo sapiens
Subsystem of blankName (saracardoso/Metabolic_Models), a genome-scale metabolic model of Homo sapiens. It holds 19 reactions and 15 genes.

1. MAR04715, EC 2.7.1.33, 2.7.1.34
   ATP + pantetheine -> ADP + H+ + phosphopantetheine  (mitochondria)
   Genes: PANK3 or PANK2 or PANK1 or PANK4
   Evidence: PMID 13163064, 15105273, 15659606 Closed in the default model.

2. MAR04734, EC 2.7.7.3
   ATP + H+ + phosphopantetheine -> dephospho-CoA + PPi  (mitochondria)
   Genes: COASY
   Evidence: PMID 11923312, 11994049, 13163064, 15893380

3. MAR04058, EC 2.7.1.24
   ATP + dephospho-CoA -> ADP + CoA + H+  (mitochondria)
   Genes: COASY
   Evidence: PMID 11923312, 11994049, 13163064, 15893380

4. MAR04731, EC 2.7.1.33
   (R)-4-phosphopantothenoyl-cysteine + ADP + H+ <-> ATP + N-pantothenoylcysteine  (mitochondria)
   Genes: PANK3 or PANK2 or PANK1 or PANK4
   Evidence: PMID 10625688, 13630913, 15105273, 15659606, 16040613

5. MAR04733, EC 4.1.1.36
   (R)-4-phosphopantothenoyl-cysteine + H+ -> CO2 + phosphopantetheine  (mitochondria)
   Genes: PPCDC
   Evidence: PMID 11923312, 13630913, 15893380, 4459135, 6061681

6. MAR07731, EC 3.1.3.2
   CoA + H2O -> dephospho-CoA + Pi  (lysosome)
   Genes: ACP2

7. MAR03871, EC 2.7.1.24
   ATP + dephospho-CoA -> ADP + CoA + H+  (cytosol)
   Genes: COASY
   Evidence: PMID 11923312, 11994049, 13163064, 15893380

8. MAR04498, EC 3.1.4.14
   [ACP] + H2O -> apo-[ACP] + H+ + phosphopantetheine  (cytosol)
   Evidence: PMID 220505, 5671058

9. MAR04500, EC 2.7.8.-
   apo-[ACP] + CoA -> [ACP] + H+ + PAP  (cytosol)
   Genes: AASDHPPT
   Evidence: PMID 12815048, 4561013

10. MAR04727, EC 2.7.7.3
   ATP + H+ + phosphopantetheine <-> dephospho-CoA + PPi  (cytosol)
   Genes: COASY
   Evidence: PMID 11923312, 11994049, 13163064, 15893380

11. MAR04732, EC 3.6.1.9
   dephospho-CoA + H2O -> AMP + 2 H+ + phosphopantetheine  (cytosol)
   Genes: ENPP3 or ENPP1
   Evidence: PMID 11579996, 11946484 Closed in the default model.

12. MAR08792
   H2O + phosphopantetheine -> pantetheine + Pi  (cytosol)

13. MAR04714, EC 2.7.1.33, 2.7.1.34
   ATP + pantetheine -> ADP + H+ + phosphopantetheine  (cytosol)
   Genes: PANK3 or PANK2 or PANK1 or PANK4
   Evidence: PMID 13163064, 15105273, 15659606 Closed in the default model.

14. MAR04717, EC 3.5.1.92
   H2O + pantetheine <-> cysteamine + pantothenate  (cytosol)
   Genes: VNN1 or VNN2
   Evidence: PMID 13163064

15. MAR04718, EC 2.7.1.33
   ATP + pantothenate -> ADP + D-4-phosphopantothenate + H+  (cytosol)
   Genes: PANK3 or PANK2 or PANK1 or PANK4
   Evidence: PMID 10625688, 11923312, 13630913, 15105273, 15659606, 15893380, 16040613, 17242360, 2995137, 2999132, 4337331, 7084227

16. MAR04723, EC 6.3.2.5
   CTP + cysteine + D-4-phosphopantothenate -> (R)-4-phosphopantothenoyl-cysteine + CMP + H+ + PPi  (cytosol)
   Genes: PPCS
   Evidence: PMID 11923312, 12906824, 15893380

17. MAR04725, EC 4.1.1.36
   (R)-4-phosphopantothenoyl-cysteine + H+ -> CO2 + phosphopantetheine  (cytosol)
   Genes: PPCDC
   Evidence: PMID 11923312, 13630913, 15893380, 4459135, 6061681

18. MAR04730, EC 2.7.1.33
   (R)-4-phosphopantothenoyl-cysteine + ADP + H+ <-> ATP + N-pantothenoylcysteine  (cytosol)
   Genes: PANK3 or PANK2 or PANK1 or PANK4
   Evidence: PMID 10625688, 13630913, 15105273, 15659606, 16040613

19. MAR04716, EC 4.1.1.30
   H+ + N-pantothenoylcysteine -> CO2 + pantetheine  (cytosol)
   Genes: GCDH or SYCE2
   Evidence: PMID 13163064 Closed in the default model.

Genes: COASY, AASDHPPT, PANK3, PANK2, PANK1, PANK4, GCDH, SYCE2, VNN1, VNN2, PPCS, PPCDC, ENPP3, ENPP1, ACP2